A KEGG organism pathway
Organism: Aeromonas salmonicida O23A (Prokaryotes > Bacteria > other Gammaproteobacteria > Aeromonas)
Genes are placed on KEGG's reference pathway by orthology. The organism may not use every step.

## Reaction sequence 1
Step 1: D-Glucose 1-phosphate => dTDP-glucose. dTTP + D-Glucose 1-phosphate <=> Diphosphate + dTDP-glucose (R02328, EC 2.7.7.24). Catalysed by glucose-1-phosphate thymidylyltransferase: O23A_p0654.
Step 2: dTDP-glucose => dTDP-4-oxo-6-deoxy-D-glucose. dTDP-glucose <=> dTDP-4-oxo-6-deoxy-D-glucose + H2O (R06513, EC 4.2.1.46). Catalysed by dTDP-glucose 4,6-dehydratase: O23A_p0653.
Step 3: dTDP-4-oxo-6-deoxy-D-glucose <=> dTDP-4-dehydro-beta-L-rhamnose (R06514, EC 5.1.3.13). Catalysed by dTDP-4-dehydrorhamnose 3,5-epimerase: O23A_p0672.
Step 4: dTDP-4-dehydro-beta-L-rhamnose => dTDP-L-rhamnose. dTDP-L-rhamnose + NADP+ <=> dTDP-4-dehydro-beta-L-rhamnose + NADPH + H+ (R02777, EC 1.1.1.133). Catalysed by dTDP-4-dehydrorhamnose reductase: O23A_p0670.

This pathway is Polyketide sugar unit biosynthesis - Aeromonas salmonicida O23A.
KEGG pathway aeo00523
Class: Metabolism > Metabolism of terpenoids and polyketides

## Modules complete in this genome
- dTDP-L-Rha biosynthesis, Glc-1P => dTDP-L-Rha (M00793)
